Path2Models BMID000000141443: Propanoate metabolism
Organism: Neisseria meningitidis serogroup C / serotype 2a (strain ATCC 700532 / FAM18)
9 reactions and 16 genes.
The model assigns no subsystems; reactions are grouped by the KEGG pathway of their KEGG reaction, so a group may be only a fragment of its pathway. Arrows are two-way because the pipeline did not curate directions.

- H(+) + malonyl-CoA(5-) + ADP + phosphate ⇌ acetyl-CoA(4-) + ATP + bicarbonate in the intracellular. Acetyl-CoA:carbon-dioxide ligase (ADP-forming) (EC 6.4.1.2), encoded by NMC0357 or NMC0358 or NMC0629 or NMC1078.
- ATP + propionate ⇌ propanoyl phosphate + ADP in the intracellular. ATP:propanoate phosphotransferase (EC 2.7.2.1, 2.7.2.15), encoded by NMC1447 or NMC1727 or MetaCyc_GJDX_1363_MONOMER.
- CoA + propanoyl phosphate ⇌ propionyl-CoA(4-) + phosphate in the intracellular. propanoyl-CoA:phosphate propanoyltransferase (EC 2.3.1.8, 2.3.1.n10), encoded by NMC0575.
- H2O + oxaloacetate + propionyl-CoA(4-) ⇌ H(+) + (2R,3S)-2-methylcitrate + CoA in the intracellular. propanoyl-CoA:oxaloacetate C-propanoyltransferase (thioester-hydrolysing, 1-carboxyethyl-forming) (EC 2.3.3.5, 4.1.3.31), encoded by NMC1732.
- H(+) + NADH(2-) + propanal ⇌ propan-1-ol + NAD(+) in the intracellular. Propane-1,3-diol:NAD+ 1-oxidoreductase (EC 1.1.1.1, 1.1.1.202), encoded by MetaCyc_GJDX_476_MONOMER or MetaCyc_GJDX_1182_MONOMER.
- ADP + phosphate + succinyl-CoA(5-) ⇌ CoA + succinate(2-) + ATP in the intracellular. Succinate:CoA ligase (ADP-forming) (EC 6.2.1.4, 6.2.1.5), encoded by NMC0935 or NMC0936.
- pyruvate + succinate(2-) ⇌ (2S,3R)-3-hydroxybutane-1,2,3-tricarboxylate in the intracellular. (2S,3R)-3-hydroxybutane-1,2,3-tricarboxylate pyruvate-lyase (succinate-forming) (EC 4.1.3.30), encoded by NMC1733 or MetaCyc_GJDX_1636_MONOMER.
- (2S,3R)-3-hydroxybutane-1,2,3-tricarboxylate ⇌ (Z)-but-2-ene-1,2,3-tricarboxylate + H2O in the intracellular. (2S,3R)-3-Hydroxybutane-1,2,3-tricarboxylate hydro-lyase (EC 4.2.1.99), encoded by NMC1492.
- H(+) + CoA + succinate(2-) + GTP ⇌ GDP(2-) + phosphate + succinyl-CoA(5-) in the intracellular. Succinate:CoA ligase (GDP-forming) (EC 6.2.1.4), encoded by NMC0935 or NMC0936.

Genes: NMC0935, NMC0936, NMC0357, NMC0358, NMC0629, NMC1078, NMC0575, NMC1492, NMC1447, NMC1727, MetaCyc_GJDX_1363_MONOMER, NMC1733, MetaCyc_GJDX_1636_MONOMER, NMC1732, MetaCyc_GJDX_476_MONOMER, MetaCyc_GJDX_1182_MONOMER